One subsystem of NP_bin_60_pep (JianfengLiu1/Biohydrogen_GEMs_iMeta), a genome-scale metabolic model of an organism or community that the file does not name: 5 reactions and 7 genes.
The model file names no subsystems; reactions are grouped by the subsystem or pathway that their identifiers have in BiGG, VMH, KEGG or MetaCyc, so a group may be only a fragment of its pathway.

1. Betaine-aldehyde dehydrogenase, EC 1.2.1.8
   Betaine aldehyde + H2O + NAD+ → Glycine betaine + 2 H+ + NADH  (cytosol)
   Genes: NP_bin_60_GM001353
   Rhea 15305, 15306; KEGG R02565; MetaNetX MNXR96237

2. Glycine-cleavage complex, EC 1.4.4.2
   Glycine + H+ + Lipoylprotein S2X → S Aminomethyldihydrolipoylprotein CH6NS2X + CO2  (cytosol)
   Genes: NP_bin_60_GM000286 or NP_bin_60_GM001919 or (NP_bin_60_GM001388 and NP_bin_60_GM001919)
   KEGG R03425; MetaNetX MNXR100067

3. SERDA
   L-Serine → 2-aminoprop-2-enoate + H2O + H+  (cytosol)
   Genes: NP_bin_60_GM001862

4. APDH
   2-aminoprop-2-enoate + H2O + H+ → Ammonium + Pyruvate  (cytosol)

5. Serine racemase, EC 5.1.1.10, 5.1.1.18
   L-Serine ⇌ D-Serine  (cytosol)
   Genes: NP_bin_60_GM000669 or NP_bin_60_GM001775
   Rhea 10980, 10981; KEGG R00589; MetaNetX MNXR104348

Subsystem: Glycine, serine and threonine metabolism